AGORA2 Escherichia coli 10 0821: Ubiquinone and other terpenoid-quinone biosynthesis
Organism: Escherichia coli 10 0821
28 reactions and 18 genes.

- 2-Octaprenyl-3-methyl-6-methoxy-1,4-benzoquinone + Nicotinamide adenine dinucleotide phosphate - reduced + O2 -> Water + Nicotinamide adenine dinucleotide phosphate + 2-Octaprenyl-3-methyl-5-hydroxy-6-methoxy-1,4-benzoquinone in the cytosol. oxidoreductase (EC 1.14.13.-), encoded by 1005469.3.974_16.peg.
- S-Adenosyl-L-methionine + 2-Octaprenyl-3-methyl-5-hydroxy-6-methoxy-1,4-benzoquinone <-> S-Adenosyl-L-homocysteine + Ubiquinone-8 in the cytosol. 3-demethylubiquinone-9 3-o-methyltransferase (EC 2.1.1.64), encoded by 1005469.3.2971_11.peg or 1005469.3.2971_11.peg.
- S-Adenosyl-L-homocysteine + Menaquinol 7 + Nicotinamide adenine dinucleotide phosphate -> 2-Demethylmenaquinone 7 + S-Adenosyl-L-methionine + Nicotinamide adenine dinucleotide phosphate - reduced in the cytosol. S-adenosylmethione,2-demthylmenaquinone methyltransferase (menaquinone 7), no gene assigned.
- 2-Demethylmenaquinone 7 + Carbon dioxide + Nicotinamide adenine dinucleotide - reduced + Diphosphate -> 1,4-Dihydroxy-2-naphthoate + all-trans-Heptaprenyl diphosphate + Nicotinamide adenine dinucleotide in the cytosol. 1,4-dihydroxy-2-naphthoate polyprenyltransferase (EC 2.5.1.74), no gene assigned.
- 1,4-Dihydroxy-2-naphthoate + Phytyl diphosphate <-> Carbon dioxide + Demethylphylloquinone + proton + Diphosphate in the cytosol. 1,4-dihydroxy-2-naphthoate octaprenyltransferase (EC 2.5.1.74), encoded by WP_001308187.1.
- 1,4-Dihydroxy-2-naphthoate + all-trans-Octaprenyl diphosphate -> 2-Demethylmenaquinone 8 + Carbon dioxide + proton + Diphosphate in the cytosol. 1,4-dihydroxy-2-naphthoate octaprenyltransferase, encoded by 1005469.3.4681.peg.
- 2-Demethylmenaquinone 8 + S-Adenosyl-L-methionine <-> S-Adenosyl-L-homocysteine + proton + Menaquinone 8 in the cytosol. S-adenosylmethione:2-demthylmenaquinone methyltransferase (menaquinone 8), encoded by 1005469.3.4575.peg.
- 1,4-Dihydroxy-2-naphthoate + proton + all-trans-Octaprenyl diphosphate -> 2-Demethylmenaquinol 8 + Carbon dioxide + Diphosphate in the cytosol. 1,4-dihydroxy-2-naphthoate octaprenyltransferase (EC 2.5.1.74), encoded by WP_001308187.1.
- 2-Demethylmenaquinol 8 + S-Adenosyl-L-methionine -> S-Adenosyl-L-homocysteine + proton + Menaquinol 8 in the cytosol. S-adenosylmethione:2-demthylmenaquinole methyltransferase (menaquinone 8) (EC 2.1.1.163), no gene assigned.
- 2-Octaprenyl-3-methyl-5-hydroxy-6-methoxy-1,4-benzoquinol + S-Adenosyl-L-methionine -> S-Adenosyl-L-homocysteine + proton + Ubiquinol-8 in the cytosol. 3-Dimethylubiquinonol 3-methyltransferase (EC 2.1.1.64), no gene assigned.
- 2-Octaprenyl-6-hydroxyphenol + S-Adenosyl-L-methionine -> 2-Octaprenyl-6-methoxyphenol + S-Adenosyl-L-homocysteine + proton in the cytosol. 2-octaprenyl-6-hydroxyphenol methylase (EC 2.1.1.222, 2.1.1.64), encoded by 1005469.3.2971_11.peg or 1005469.3.2971_11.peg.
- 2-Octaprenyl-6-methoxyphenol + O2 -> 2-Octaprenyl-6-methoxy-1,4-benzoquinone + Water in the cytosol. 2-octaprenyl-6-methoxyphenol hydroxylase (EC 1.14.13.-), encoded by 1005469.3.3679.peg.
- 2-Octaprenyl-6-methoxyphenol + 2 ATP + 3 Water + Nicotinamide adenine dinucleotide -> 2-Octaprenyl-6-methoxy-1,4-benzoquinol + 2 ADP + 3 proton + Nicotinamide adenine dinucleotide - reduced + 2 hydrogenphosphate in the cytosol. 2-octaprenyl-6-methoxyphenol hydroxylase (anaerobic) (EC 1.14.13.-), no gene assigned.
- 2-Octaprenyl-6-methoxy-1,4-benzoquinol + S-Adenosyl-L-methionine -> 2-Octaprenyl-3-methyl-6-methoxy- 1,4-benzoquinol + S-Adenosyl-L-homocysteine + proton in the cytosol. 2-Octaprenyl-6-methoxy-benzoquinol methylase (EC 2.1.1.201), no gene assigned.
- 2-Octaprenyl-3-methyl-6-methoxy- 1,4-benzoquinol + 2 ATP + 3 Water + Nicotinamide adenine dinucleotide -> 2-Octaprenyl-3-methyl-5-hydroxy-6-methoxy-1,4-benzoquinol + 2 ADP + 3 proton + Nicotinamide adenine dinucleotide - reduced + 2 hydrogenphosphate in the cytosol. 2-Octaprenyl-3-methyl-6-methoxy-1,4-benzoquinol hydroxylase (anaerobic) (EC 1.14.13.-), no gene assigned.
- chorismate -> 4-hydroxybenzoate + Pyruvate in the cytosol. Chorismate pyruvate lyase (EC 4.1.3.40), encoded by 1005469.3.4832_1.peg.
- 4-hydroxybenzoate + all-trans-Octaprenyl diphosphate -> 3-Octaprenyl-4-hydroxybenzoate + Diphosphate in the cytosol. Hydroxybenzoate octaprenyltransferase (EC 2.5.1.39), encoded by 1005469.3.4833_4.peg.
- 3-Octaprenyl-4-hydroxybenzoate + proton -> 2-Octaprenylphenol + Carbon dioxide in the cytosol. Octaprenyl-hydroxybenzoate decarboxylase (EC 4.1.1.-), encoded by 1005469.3.4583_6.peg.
- 2-Octaprenylphenol + 2 ATP + 3 Water + Nicotinamide adenine dinucleotide -> 2-Octaprenyl-6-hydroxyphenol + 2 ADP + 3 proton + Nicotinamide adenine dinucleotide - reduced + 2 hydrogenphosphate in the cytosol. 2-Octaprenylphenol hydroxylase (anaerobic), no gene assigned.
- 2-Oxoglutarate + proton + Isochorismate <-> 2-Succinyl-6-hydroxy-2,4-cyclohexadiene-1-carboxylate + Carbon dioxide + Pyruvate in the cytosol. 2 succinyl 6 hydroxy 2 4 cyclohexadiene 1 carboxylate synthase (EC 4.2.99.20, 2.2.1.9), no gene assigned.
- 2-Succinyl-6-hydroxy-2,4-cyclohexadiene-1-carboxylate -> Water + o-Succinylbenzoate in the cytosol. O-succinylbenzoate-CoA synthase (EC 4.2.1.-), encoded by 1005469.3.3005.peg.
- ATP + Coenzyme A + o-Succinylbenzoate -> AMP + Diphosphate + O-Succinylbenzoyl-CoA in the cytosol. o-succinylbenzoate-CoA ligase (EC 6.2.1.26), encoded by 1005469.3.3004.peg.
- proton + O-Succinylbenzoyl-CoA -> 1,4-Dihydroxy-2-naphthoyl-CoA + Water in the cytosol. 1,4-dihydroxy-2-naphthoyl-CoA synthase, encoded by BD73_RS10070.
- 1,4-Dihydroxy-2-naphthoyl-CoA + Water -> Coenzyme A + 1,4-Dihydroxy-2-naphthoate + proton in the cytosol. 1,4-dihydroxy-2-naphthoyl-CoA hydrolase, encoded by 1005469.3.2336.peg.
- O-Succinylbenzoyl-CoA -> Coenzyme A + 1,4-Dihydroxy-2-naphthoate in the cytosol. naphthoate synthase (EC 4.1.3.36), encoded by 1005469.3.3006.peg.
- chorismate <-> Isochorismate in the cytosol. isochorismate synthase (EC 5.4.99.6), encoded by 1005469.3.898.peg or 1005469.3.3009.peg.
- 2-Oxoglutarate + proton + Isochorismate -> 2-Succinyl-5-enolpyruvyl-6-hydroxy-3-cyclohexene-1-carboxylate + Carbon dioxide in the cytosol. 2-succinyl-5-enolpyruvyl-6-hydroxy-3-cyclohexene-1-carboxylic-acid synthase (EC 2.2.1.9), encoded by 1005469.3.3008.peg.
- 2-Succinyl-5-enolpyruvyl-6-hydroxy-3-cyclohexene-1-carboxylate -> 2-Succinyl-6-hydroxy-2,4-cyclohexadiene-1-carboxylate + Pyruvate in the cytosol. 2-succinyl-6-hydroxy-2,4-cyclohexadiene-1-carboxylate synthase (EC 4.2.99.20), encoded by 1005469.3.3007.peg.